Lactobacillus plantarum strain Nizo2830 (Tjmoutinho/Lactobacillus): Reactions with no subsystem (part 1 of 2)
Organism: Lactiplantibacillus plantarum
285 reactions and 246 genes.

1. N-Acyl-L-aspartate amidohydrolase (rxn00390_c), EC 3.5.1.15
   H2O + N-Acyl-L-aspartate <=> L-Aspartate + Carboxylic acid  (cytosol)
   Genes: 1590_._213_._peg_._1065

2. aminopeptidase (rxn12637_c), EC 3.4.13.18
   H2O + gly-asp-L <=> Glycine + L-Aspartate  (cytosol)
   Genes: 1590_._213_._peg_._2325 or 1590_._213_._peg_._229

3. Gly-Phe aminopeptidase (rxn12846_c), EC 3.4.11.2
   H2O + Gly-Phe <=> Glycine + L-Phenylalanine  (cytosol)
   Genes: 1590_._213_._peg_._2325 or 1590_._213_._peg_._229

4. aminopeptidase (rxn12641_c), EC 3.4.13.18
   H2O + L-alanylglycine <=> Glycine + L-Alanine  (cytosol)
   Genes: 1590_._213_._peg_._2325 or 1590_._213_._peg_._229

5. Gly-Try aminopeptidase (rxn12847_c), EC 3.4.11.2
   H2O + Gly-Tyr <=> Glycine + L-Tyrosine  (cytosol)
   Genes: 1590_._213_._peg_._2325 or 1590_._213_._peg_._229

6. aminopeptidase (rxn12646_c), EC 3.4.13.18
   H2O + Gly-Gln <=> Glycine + L-Glutamine  (cytosol)
   Genes: 1590_._213_._peg_._2325 or 1590_._213_._peg_._229

7. Gly-Cys aminopeptidase (rxn12844_c), EC 3.4.11.2
   H2O + Gly-Cys <=> Glycine + L-Cysteine  (cytosol)
   Genes: 1590_._213_._peg_._2325 or 1590_._213_._peg_._229

8. methionyl aminopeptidase (rxn12634_c)
   H2O + gly-glu-L <=> L-Glutamate + Glycine  (cytosol)
   Genes: 1590_._213_._peg_._2325 or 1590_._213_._peg_._229

9. 10-Formyltetrahydrofolate:L-glutamate ligase (ADP-forming) (rxn01210_c), EC 6.3.2.12, 6.3.2.17
   ATP + L-Glutamate + 10-Formyltetrahydrofolate => ADP + Phosphate + H+ + 10-Formyl-THF-L-glutamate  (cytosol)
   Genes: (1590_._213_._peg_._1241 or 1590_._213_._peg_._807) and (1590_._213_._peg_._1241 or 1590_._213_._peg_._807)

10. methionyl aminopeptidase (rxn12640_c)
   H2O + ala-L-glu-L <=> L-Glutamate + L-Alanine  (cytosol)
   Genes: 1590_._213_._peg_._2325 or 1590_._213_._peg_._229

11. 4-Hydroxy-L-glutamate:2-oxoglutarate aminotransferase (rxn02339_c), EC 2.6.1.23
   2-Oxoglutarate + 4-Hydroxy-L-glutamate <=> L-Glutamate + 4-Hydroxy-2-oxoglutarate  (cytosol)
   Genes: 1590_._213_._peg_._1009 or 1590_._213_._peg_._1010 or 1590_._213_._peg_._1385 or 1590_._213_._peg_._1758 or 1590_._213_._peg_._357 or 1590_._213_._peg_._62 or 1590_._213_._peg_._64

12. ATP:L-glutamate 1-phosphotransferase (rxn00181_c), EC 2.7.2.13
   ATP + L-Glutamate + H+ <=> ADP + L-Glutamyl 1-phosphate  (cytosol)
   Genes: 1590_._213_._peg_._644

13. GramPositiveBiomass auto biomass (bio1)
   41.2914 ATP + 0.00793966 NAD + 0.00793966 NADP + 0.00793966 CoA + 0.00793966 FAD + 0.00793966 Pyridoxal phosphate + 0.00793966 S-Adenosyl-L-methionine + 0.261005 L-Glutamate + 0.00793966 Heme + 0.00793966 Mn2+ + 0.409331 Glycine + 0.00793966 Zn2+ + 0.267561 L-Alanine + 0.0424026 GTP + 0.323695 L-Lysine + 0.148326 L-Aspartate + 0.00793966 GSH + 0.00793966 Sulfate + 0.193398 L-Arginine + 0.0261242 CTP + 0.261005 L-Glutamine + 0.216753 L-Serine + 0.00793966 TPP + 0.00793966 Cu2+ + 0.113498 L-Methionine + 0.0282247 UTP + 0.00793966 Ca2+ + 0.0544956 L-Tryptophan + 0.176189 L-Phenylalanine + 41.257 H+ + 0.11104 L-Tyrosine + 0.056954 L-Cysteine + 0.00793966 Tetrahydrofolate + 0.00793966 Cl- + 0.34746 L-Leucine + 0.0149156 dATP + 0.00793966 Putrescine + 0.0819482 L-Histidine + 0.161028 L-Proline + 0.148326 L-Asparagine + 0.00793966 Co2+ + 0.307716 L-Valine + 0.186842 L-Threonine + 0.00793966 Calomide + 0.00793966 10-Formyltetrahydrofolate + 0.00793966 K+ + 0.00793966 Riboflavin + 0.0119593 dGTP + 0.00793966 Mg + 0.00793966 Spermidine + 0.270429 L-Isoleucine + 0.00793966 5-Methyltetrahydrofolate + 0.0119593 dCTP + 0.0149156 TTP + 0.00793966 Siroheme + 0.00180606 Bactoprenyl diphosphate + 0.00793966 Fe2+ + 0.00793966 fe3 + 0.00180606 tcam + 0.00793966 ACP + 0.00793966 2-Demethylmenaquinone 8 + 0.00793966 Menaquinone 8 + 0.00858713 phosphatidylethanolamine dioctadecanoyl + 0.00858713 Phosphatidylglycerol dioctadecanoyl + 0.00793966 Ubiquinone-8 + 0.00180606 Peptidoglycan polymer (n subunits) + 0.00180606 glycerol teichoic acid (n=45), linked, unsubstituted + 0.00180606 glycerol teichoic acid (n=45), linked, D-ala substituted + 0.00180606 glycerol teichoic acid (n=45), linked, glucose substituted + 0.00858713 Diisoheptadecanoylphosphatidylethanolamine + 0.00858713 Dianteisoheptadecanoylphosphatidylethanolamine + 0.00858713 Diisoheptadecanoylphosphatidylglycerol + 0.00858713 Dianteisoheptadecanoylphosphatidylglycerol + 0.00180606 Stearoyllipoteichoic acid (n=24), linked, unsubstituted + 0.00180606 Isoheptadecanoyllipoteichoic acid (n=24), linked, unsubstituted + 0.00180606 Anteisoheptadecanoyllipoteichoic acid (n=24), linked, unsubstituted + 0.00180606 Stearoyllipoteichoic acid (n=24), linked, glucose substituted + 0.00180606 Isoheptadecanoyllipoteichoic acid (n=24), linked, glucose substituted + 0.00180606 Anteisoheptadecanoyllipoteichoic acid (n=24), linked, glucose substituted + 0.00180606 Stearoyllipoteichoic acid (n=24), linked, N-acetyl-D-glucosamine + 0.00180606 Isoheptadecanoyllipoteichoic acid (n=24), linked, N-acetyl-D-glucosamine + 0.00180606 Anteisoheptadecanoyllipoteichoic acid (n=24), linked, N-acetyl-D-glucosamine + 0.00180606 Stearoyllipoteichoic acid (n=24), linked, D-alanine substituted + 0.00180606 Isoheptadecanoyllipoteichoic acid (n=24), linked, D-alanine substituted + 0.00180606 Anteisoheptadecanoyllipoteichoic acid (n=24), linked, D-alanine substituted + 0.00858713 Stearoylcardiolipin (B. subtilis) + 0.00858713 Isoheptadecanoylcardiolipin (B. subtilis) + 0.00858713 Anteisoheptadecanoylcardiolipin (B. subtilis) + Protein biosynthesis + DNA replication + RNA transcription => 45.354 H2O + 41.257 ADP + 41.2491 Phosphate + 0.184896 PPi + 0.00793966 Dimethylbenzimidazole + 0.00793966 Cobinamide + Biomass + 0.00793966 apo-ACP + 0.00722423 Peptidoglycan polymer (n-1 subunits)  (cytosol)

14. Teichoic acid (glucose substituted) export (rxn10195_c), EC 3.6.3.40
   Prenol-45n teichoic acid-glucose substituted + Peptidoglycan polymer (n-1 subunits) <=> H+ + Undecaprenylphosphate + glycerol teichoic acid (n=45), linked, glucose substituted  (cytosol)
   Genes: 1590_._213_._peg_._2888 and 1590_._213_._peg_._2889

15. Teichoic acid (unsubstituted) export (rxn10194_c), EC 3.6.3.40
   Prenol-45n teichoic acid + Peptidoglycan polymer (n-1 subunits) <=> H+ + Undecaprenylphosphate + glycerol teichoic acid (n=45), linked, unsubstituted  (cytosol)
   Genes: 1590_._213_._peg_._2888 and 1590_._213_._peg_._2889

16. Teichoic acid (D-alanine substituted) export (rxn10196_c), EC 3.6.3.40
   Prenol-45n teichoic acid-alanine substituted + Peptidoglycan polymer (n-1 subunits) <=> H+ + Undecaprenylphosphate + glycerol teichoic acid (n=45), linked, D-ala substituted  (cytosol)
   Genes: 1590_._213_._peg_._2888 and 1590_._213_._peg_._2889

17. Peptidoglycan subunit synthesis (rxn10199_c)
   Undecaprenyl-diphospho-N-acetylmuramoyl--N-acetylglucosamine-L-ala-D-glu-meso-2-6-diaminopimeloyl-D-ala-D-ala + Peptidoglycan polymer (n-1 subunits) <=> Bactoprenyl diphosphate + Peptidoglycan polymer (n subunits)  (cytosol)
   Genes: 1590_._213_._peg_._369 or 1590_._213_._peg_._67

18. methionyl aminopeptidase (rxn12644_c)
   H2O + ala-L-Thr-L <=> L-Alanine + L-Threonine  (cytosol)
   Genes: 1590_._213_._peg_._2325 or 1590_._213_._peg_._229

19. aminopeptidase (rxn12639_c), EC 3.4.13.18
   H2O + Ala-Gln <=> L-Alanine + L-Glutamine  (cytosol)
   Genes: 1590_._213_._peg_._2325 or 1590_._213_._peg_._229

20. aminopeptidase (rxn12633_c), EC 3.4.13.18
   H2O + ala-L-asp-L <=> L-Alanine + L-Aspartate  (cytosol)
   Genes: 1590_._213_._peg_._2325 or 1590_._213_._peg_._229

21. aminopeptidase (rxn12642_c), EC 3.4.13.18
   H2O + Ala-His <=> L-Alanine + L-Histidine  (cytosol)
   Genes: 1590_._213_._peg_._2325 or 1590_._213_._peg_._229

22. methionyl aminopeptidase (rxn12636_c)
   H2O + H+ + met-L-ala-L <=> L-Alanine + L-Methionine  (cytosol)
   Genes: 1590_._213_._peg_._2325 or 1590_._213_._peg_._229

23. aminopeptidase (rxn12635_c), EC 3.4.13.18
   H2O + Gly-Met <=> Glycine + L-Methionine  (cytosol)
   Genes: 1590_._213_._peg_._2325 or 1590_._213_._peg_._229

24. Gly-Leu aminopeptidase (rxn12845_c), EC 3.4.11.2
   H2O + Gly-Leu <=> Glycine + L-Leucine  (cytosol)
   Genes: 1590_._213_._peg_._2325 or 1590_._213_._peg_._229

25. Glycodeoxycholate amidohydrolase (rxn03094_c), EC 3.5.1.24
   H2O + Glycodeoxycholate <=> Glycine + Deoxycholate  (cytosol)
   Genes: 1590_._213_._peg_._2648

26. methionyl aminopeptidase (rxn12645_c)
   H2O + gly-asn-L <=> Glycine + L-Asparagine  (cytosol)
   Genes: 1590_._213_._peg_._2325 or 1590_._213_._peg_._229

27. Taurodeoxycholate amidohydrolase (rxn03095_c), EC 3.5.1.24
   H2O + Taurodeoxycholate <=> Taurine + Deoxycholate  (cytosol)
   Genes: 1590_._213_._peg_._2648

28. L-Histidinol:NAD+ oxidoreductase (rxn00859_c), EC 1.1.1.23
   H2O + 2 NAD + L-Histidinol <=> 2 NADH + 3 H+ + L-Histidine  (cytosol)
   Genes: 1590_._213_._peg_._1109

29. thiazole phosphate synthesis (rxn09310_c)
   ATP + L-Tyrosine + L-Cysteine + 1-deoxy-D-xylulose5-phosphate => H2O + CO2 + PPi + AMP + L-Alanine + 2 H+ + 4-Methyl-5--2-phosphoethyl-thiazole + 4-Hydroxy-benzylalcohol  (cytosol)
   Genes: 1590_._213_._peg_._2804

30. O-Succinyl-L-homoserine succinate-lyase (adding cysteine) (rxn01816_c), EC 2.5.1.48
   Succinate + H+ + Cystathionine <=> L-Cysteine + O-Succinyl-L-homoserine  (cytosol)
   Genes: 1590_._213_._peg_._1049

31. O-Acylcarnitine acylhydrolase (rxn06062_c), EC 3.1.1.28
   H2O + O-Acylcarnitine <=> Carboxylic acid + H+ + Carnitine  (cytosol)
   Genes: 1590_._213_._peg_._2835

32. rxn07056 (rxn07056_c), EC 3.5.1.1, 3.5.1.12, 3.5.1.19
   H2O + Amide <=> NH3 + Carboxylic acid  (cytosol)
   Genes: 1590_._213_._peg_._1100 or 1590_._213_._peg_._1810 or 1590_._213_._peg_._1949 or 1590_._213_._peg_._2166

33. palmitoyl-lipoteichoic acid synthesis (n=24), linked, glucose substituted (rxn10298_c), EC 2.4.1.52
   24 UDP-glucose + Palmitoyllipoteichoic acid (n=24), linked, unsubstituted <=> 24 UDP + Palmitoyllipoteichoic acid (n=24), linked, glucose substituted  (cytosol)
   Genes: 1590_._213_._peg_._757 or 1590_._213_._peg_._758 or 1590_._213_._peg_._759 or 1590_._213_._peg_._760 or 1590_._213_._peg_._766

34. [Acyl-carrier-protein] acetyltransferase (rxn05457_c)
   CoA + Myristoyl-ACP <=> Myristoyl-CoA + ACP  (cytosol)
   Genes: 1590_._213_._peg_._298

35. stearyl-ACP:[acyl-carrier-protein] transferase (rxn05459_c), EC 2.3.1.3
   CoA + H+ + Octodecanoyl-ACP <=> strcoa + ACP  (cytosol)
   Genes: 1590_._213_._peg_._298

36. 13-methyl-tetra-decanoyl-ACP:[acyl-carrier-protein] transferase (rxn05453_c), EC 2.3.1.0
   CoA + 2 H+ + 13-methyl-tetra-decanoyl-ACP <=> fa3coa + ACP  (cytosol)
   Genes: 1590_._213_._peg_._298

37. 2-methylbutanoyl-CoA:[acyl-carrier-protein] transferase (rxn05358_c), EC 2.3.1.0
   2-Methylbutyryl-CoA + ACP <=> CoA + H+ + 2-methylbutyryl-ACP  (cytosol)
   Genes: 1590_._213_._peg_._298

38. 4-methyl-3-oxo-hexanoyl-ACP:malonyl-[acyl-carrier-protein] C-acyltransferase (decarboxylating) (rxn05359_c), EC 2.3.1.0
   Malonyl-acyl-carrierprotein- + 2-methylbutyryl-ACP => CO2 + ACP + 4-methyl-3-oxo-hexanoyl-ACP  (cytosol)
   Genes: (1590_._213_._peg_._296 or 1590_._213_._peg_._3123) and 1590_._213_._peg_._300

39. 2-methylpropionyl-CoA:[acyl-carrier-protein] transferase (rxn05408_c), EC 2.3.1.0
   Isobutyryl-CoA + ACP <=> CoA + H+ + isobutyryl-ACP  (cytosol)
   Genes: 1590_._213_._peg_._298

40. 2-methylpropionyl-ACP:malonyl-[acyl-carrier-protein] C-acyltransferase (decarboxylating) (rxn05409_c), EC 2.3.1.0
   Malonyl-acyl-carrierprotein- + isobutyryl-ACP => CO2 + ACP + 4-methyl-3-oxo-pentanoyl-ACP  (cytosol)
   Genes: (1590_._213_._peg_._296 or 1590_._213_._peg_._3123) and 1590_._213_._peg_._300

41. 14-methyl-hexa-decanoyl-ACP:[acyl-carrier-protein] transferase (rxn05452_c), EC 2.3.1.0
   CoA + 2 H+ + 14-methyl-hexa-decanoyl-ACP <=> fa12coa + ACP  (cytosol)
   Genes: 1590_._213_._peg_._298

42. anteisoheptadecanoyl-1-acylglycerol-3-phosphate O-acyltransferase (rxn10215_c), EC 2.3.1.51
   fa12coa + 1-anteisoheptadecanoyl-sn-glycerol 3-phosphate => CoA + H+ + 1,2-dianteisoheptadecanoyl-sn-glycerol 3-phosphate  (cytosol)

43. anteisoheptadecanoyl-phosphatidate cytidylyltransferase (rxn10221_c), EC 2.7.7.41
   CTP + 1,2-dianteisoheptadecanoyl-sn-glycerol 3-phosphate <=> PPi + H+ + CDP-1,2-dianteisoheptadecanoylglycerol  (cytosol)
   Genes: 1590_._213_._peg_._2690

44. anteisoheptadecanoyl-CDPdiacylglycerol:sn-glycerol-3-phosphate 3-phosphatidyltransferase (rxn10260_c), EC 2.7.8.5
   Glycerol-3-phosphate + CDP-1,2-dianteisoheptadecanoylglycerol <=> CMP + Dianteisoheptadecanoylphosphatidylglycerophosphate  (cytosol)
   Genes: 1590_._213_._peg_._1256

45. anteisoheptadecanoyl-Phosphatidylglycerophosphate phosphohydrolase (rxn10266_c), EC 3.1.3.27
   H2O + Dianteisoheptadecanoylphosphatidylglycerophosphate => Phosphate + H+ + Dianteisoheptadecanoylphosphatidylglycerol  (cytosol)

46. anteisoheptadecanoyl-cardiolipin synthase (rxn10338_c)
   2 Dianteisoheptadecanoylphosphatidylglycerol => Glycerol + Anteisoheptadecanoylcardiolipin (B. subtilis)  (cytosol)

47. Glycerophosphodiester phosphodiesterase (Glycerophosphoglycerol) (rxn08669_c), EC 3.1.4.46
   H2O + Glycerophosphoglycerol <=> H+ + Glycerol-3-phosphate + Glycerol  (cytosol)
   Genes: 1590_._213_._peg_._1091 or 1590_._213_._peg_._214 or 1590_._213_._peg_._6

48. isopentadecanoyl-CDPdiacylglycerol:sn-glycerol-3-phosphate 3-phosphatidyltransferase (rxn10262_c), EC 2.7.8.5
   Glycerol-3-phosphate + CDP-1,2-diisopentadecanoylglycerol <=> CMP + Diisopentadecanoylphosphatidylglycerophosphate  (cytosol)
   Genes: 1590_._213_._peg_._1256

49. anteisopentadecanoyl-CDPdiacylglycerol:sn-glycerol-3-phosphate 3-phosphatidyltransferase (rxn10263_c), EC 2.7.8.5
   Glycerol-3-phosphate + CDP-1,2-dianteisopentadecanoylglycerol <=> CMP + Dianteisopentadecanoylphosphatidylglycerophosphate  (cytosol)
   Genes: 1590_._213_._peg_._1256

50. Phosphatidylglycerol synthase (n-C16:0) (rxn09111_c), EC 2.7.8.5
   Glycerol-3-phosphate + CDP-1,2-dihexadecanoylglycerol <=> CMP + Phosphatidylglycerophosphate dihexadecanoyl  (cytosol)
   Genes: 1590_._213_._peg_._1256

51. Phosphatidylglycerol synthase (n-C18:1) (rxn09114_c), EC 2.7.8.5
   Glycerol-3-phosphate + CDP-1,2-dioctadec-11-enoylglycerol <=> CMP + Phosphatidylglycerophosphate dioctadec-11-enoyl  (cytosol)
   Genes: 1590_._213_._peg_._1256

52. isohexadecanoyl-CDPdiacylglycerol:sn-glycerol-3-phosphate 3-phosphatidyltransferase (rxn10264_c), EC 2.7.8.5
   Glycerol-3-phosphate + CDP-1,2-diisohexadecanoylglycerol <=> CMP + Diisohexadecanoylphosphatidylglycerophosphate  (cytosol)
   Genes: 1590_._213_._peg_._1256

53. Phosphatidylglycerol synthase (n-C18:0) (rxn09113_c), EC 2.7.8.5
   Glycerol-3-phosphate + CDP-1,2-dioctadecanoylglycerol <=> CMP + Phosphatidylglycerophosphate dioctadecanoyl  (cytosol)
   Genes: 1590_._213_._peg_._1256

54. Phosphatidylglycerol synthase (n-C14:1) (rxn09110_c), EC 2.7.8.5
   Glycerol-3-phosphate + CDP-1,2-ditetradec-7-enoylglycerol <=> CMP + Phosphatidylglycerophosphate ditetradec-7-enoyl  (cytosol)
   Genes: 1590_._213_._peg_._1256

55. Phosphatidylglycerol synthase (n-C14:0) (rxn09109_c), EC 2.7.8.5
   Glycerol-3-phosphate + CDP-1,2-ditetradecanoylglycerol <=> CMP + Phosphatidylglycerophosphate ditetradecanoyl  (cytosol)
   Genes: 1590_._213_._peg_._1256

56. isoheptadecanoyl-CDPdiacylglycerol:sn-glycerol-3-phosphate 3-phosphatidyltransferase (rxn10259_c), EC 2.7.8.5
   Glycerol-3-phosphate + CDP-1,2-diisoheptadecanoylglycerol <=> CMP + Diisoheptadecanoylphosphatidylglycerophosphate  (cytosol)
   Genes: 1590_._213_._peg_._1256

57. isoheptadecanoyl-Phosphatidylglycerophosphate phosphohydrolase (rxn10265_c), EC 3.1.3.27
   H2O + Diisoheptadecanoylphosphatidylglycerophosphate => Phosphate + H+ + Diisoheptadecanoylphosphatidylglycerol  (cytosol)

58. isoheptadecanoyl-cardiolipin synthase (rxn10337_c)
   2 Diisoheptadecanoylphosphatidylglycerol => Glycerol + Isoheptadecanoylcardiolipin (B. subtilis)  (cytosol)

59. isotetradecanoyl-CDPdiacylglycerol:sn-glycerol-3-phosphate 3-phosphatidyltransferase (rxn10261_c), EC 2.7.8.5
   Glycerol-3-phosphate + CDP-1,2-diisotetradecanoylglycerol <=> CMP + Diisotetradecanoylphosphatidylglycerophosphate  (cytosol)
   Genes: 1590_._213_._peg_._1256

60. Phosphatidylglycerol synthase (n-C12:0) (rxn09108_c), EC 2.7.8.5
   Glycerol-3-phosphate + CDP-1,2-didodecanoylglycerol <=> CMP + Phosphatidylglycerophosphate didodecanoyl  (cytosol)
   Genes: 1590_._213_._peg_._1256

61. Phosphatidylglycerol synthase (n-C16:1) (rxn09112_c), EC 2.7.8.5
   Glycerol-3-phosphate + CDP-1,2-dihexadec-9-enoylglycerol <=> CMP + Phosphatidylglycerophosphate dihexadec-9-enoyl  (cytosol)
   Genes: 1590_._213_._peg_._1256

62. isoheptadecanoyl-glycerol-3-phosphate O-acyltransferase (rxn10205_c), EC 2.3.1.15
   Glycerol-3-phosphate + fa11coa => CoA + 1-isoheptadecanoyl-sn-glycerol 3-phosphate  (cytosol)

63. isoheptadecanoyl-1-acylglycerol-3-phosphate O-acyltransferase (rxn10214_c), EC 2.3.1.51
   fa11coa + 1-isoheptadecanoyl-sn-glycerol 3-phosphate => CoA + H+ + 1,2-diisoheptadecanoyl-sn-glycerol 3-phosphate  (cytosol)

64. isoheptadecanoyl-phosphatidate cytidylyltransferase (rxn10220_c), EC 2.7.7.41
   CTP + 1,2-diisoheptadecanoyl-sn-glycerol 3-phosphate <=> PPi + H+ + CDP-1,2-diisoheptadecanoylglycerol  (cytosol)
   Genes: 1590_._213_._peg_._2690

65. isoheptadecanoyl-CDPdiacylglycerol-serine O-phosphatidyltransferase (rxn10226_c), EC 2.7.8.8
   L-Serine + CDP-1,2-diisoheptadecanoylglycerol => CMP + 2 H+ + Diisoheptadecanoylphosphatidylserine  (cytosol)

66. isoheptadecanoyl-phosphatidylserine decarboxylase (rxn10232_c), EC 4.1.1.65
   2 H+ + Diisoheptadecanoylphosphatidylserine => CO2 + Diisoheptadecanoylphosphatidylethanolamine  (cytosol)

67. isoheptadecanoyl-Diacylglycerol kinase (rxn10253_c), EC 2.7.1.107
   ADP + 1,2-diisoheptadecanoyl-sn-glycerol 3-phosphate => ATP + 1,2-Diisoheptadecanoyl-sn-glycerol  (cytosol)

68. isoheptadecanoyl-UDP-glucosyltransferase (monoglucosyl) (rxn10283_c)
   UDP-glucose + 1,2-Diisoheptadecanoyl-sn-glycerol => UDP + Monoglucosyl-1,2 diisoheptadecanoylglycerol  (cytosol)

69. isoheptadecanoyl-UDP-glucosyltransferase (diglucosyl) (rxn10274_c)
   UDP-glucose + Monoglucosyl-1,2 diisoheptadecanoylglycerol => UDP + Diglucosyl-1,2 diisoheptadecanoylglycerol  (cytosol)

70. isoheptadecanoyl-lipoteichoic acid synthesis (n=24), linked, unsubstituted (rxn10292_c), EC 2.7.8.12
   24 CDPglycerol + Diglucosyl-1,2 diisoheptadecanoylglycerol => 24 CMP + 24 H+ + Isoheptadecanoyllipoteichoic acid (n=24), linked, unsubstituted  (cytosol)

71. isoheptadecanoyl-lipoteichoic acid synthesis (n=24), linked, glucose substituted (rxn10301_c), EC 2.4.1.52
   24 UDP-glucose + Isoheptadecanoyllipoteichoic acid (n=24), linked, unsubstituted <=> 24 UDP + Isoheptadecanoyllipoteichoic acid (n=24), linked, glucose substituted  (cytosol)
   Genes: 1590_._213_._peg_._757 or 1590_._213_._peg_._758 or 1590_._213_._peg_._759 or 1590_._213_._peg_._760 or 1590_._213_._peg_._766

72. isoheptadecanoyl-lipoteichoic acid synthesis (n=24), unlinked, D-alanine substituted (rxn10319_c)
   24 ATP + 24 D-Alanine + Isoheptadecanoyllipoteichoic acid (n=24), linked, unsubstituted => 24 PPi + 24 AMP + 48 H+ + Isoheptadecanoyllipoteichoic acid (n=24), linked, D-alanine substituted  (cytosol)
   Genes: 1590_._213_._peg_._2660

73. isoheptadecanoyl-lipoteichoic acid synthesis (n=24), linked, N-acetylglucosamine substituted (rxn10310_c), EC 2.7.8.-
   24 UDP-N-acetylglucosamine + Isoheptadecanoyllipoteichoic acid (n=24), linked, unsubstituted => 24 UDP + Isoheptadecanoyllipoteichoic acid (n=24), linked, N-acetyl-D-glucosamine  (cytosol)

74. Lysophospholipase L2 (2-acylglycerophosphotidate, n-C18:0) (rxn08822_c), EC 3.1.1.5
   2 H+ + Glycerol-3-phosphate + ocdca => H2O + 2-octadecanoyl-sn-glycerol 3-phosphate  (cytosol)

75. Phospholipase A1 (phosphatidate, n-C18:0) (periplasm) (rxn09128_c), EC 3.1.1.32
   H+ + ocdca + 2-octadecanoyl-sn-glycerol 3-phosphate => H2O + 1,2-dioctadecanoyl-sn-glycerol 3-phosphate  (cytosol)

76. CDP-diacylglycerol synthetase (n-C18:0) (rxn08311_c), EC 2.7.7.41
   CTP + 1,2-dioctadecanoyl-sn-glycerol 3-phosphate <=> PPi + H+ + CDP-1,2-dioctadecanoylglycerol  (cytosol)
   Genes: 1590_._213_._peg_._2690

77. diacylglycerol kinase (n-C18:0) (rxn08299_c), EC 2.7.1.107
   ADP + 1,2-dioctadecanoyl-sn-glycerol 3-phosphate => ATP + 1,2-Diacyl-sn-glycerol dioctadecanoyl  (cytosol)

78. stearoyl-UDP-glucosyltransferase (monoglucosyl) (rxn10282_c)
   UDP-glucose + 1,2-Diacyl-sn-glycerol dioctadecanoyl => UDP + Monoglucosyl-1,2 distearoylglycerol  (cytosol)

79. stearoyl-UDP-glucosyltransferase (diglucosyl) (rxn10273_c)
   UDP-glucose + Monoglucosyl-1,2 distearoylglycerol => UDP + Diglucosyl-1,2 distearoylglycerol  (cytosol)

80. stearoyl-lipoteichoic acid synthesis (n=24), linked, unsubstituted (rxn10291_c), EC 2.7.8.12
   24 CDPglycerol + Diglucosyl-1,2 distearoylglycerol => 24 CMP + 24 H+ + Stearoyllipoteichoic acid (n=24), linked, unsubstituted  (cytosol)

81. stearoyl-lipoteichoic acid synthesis (n=24), linked, glucose substituted (rxn10300_c), EC 2.4.1.52
   24 UDP-glucose + Stearoyllipoteichoic acid (n=24), linked, unsubstituted <=> 24 UDP + Stearoyllipoteichoic acid (n=24), linked, glucose substituted  (cytosol)
   Genes: 1590_._213_._peg_._757 or 1590_._213_._peg_._758 or 1590_._213_._peg_._759 or 1590_._213_._peg_._760 or 1590_._213_._peg_._766

82. stearoyl-lipoteichoic acid synthesis (n=24), unlinked, D-alanine substituted (rxn10318_c)
   24 ATP + 24 D-Alanine + Stearoyllipoteichoic acid (n=24), linked, unsubstituted => 24 PPi + 24 AMP + 48 H+ + Stearoyllipoteichoic acid (n=24), linked, D-alanine substituted  (cytosol)
   Genes: 1590_._213_._peg_._2660

83. stearoyl-lipoteichoic acid synthesis (n=24), linked, N-acetylglucosamine substituted (rxn10309_c), EC 2.7.8.-
   24 UDP-N-acetylglucosamine + Stearoyllipoteichoic acid (n=24), linked, unsubstituted => 24 UDP + Stearoyllipoteichoic acid (n=24), linked, N-acetyl-D-glucosamine  (cytosol)

84. anteisoheptadecanoyl-glycerol-3-phosphate O-acyltransferase (rxn10206_c), EC 2.3.1.15
   Glycerol-3-phosphate + fa12coa => CoA + 1-anteisoheptadecanoyl-sn-glycerol 3-phosphate  (cytosol)

85. anteisoheptadecanoyl-CDPdiacylglycerol-serine O-phosphatidyltransferase (rxn10227_c), EC 2.7.8.8
   L-Serine + CDP-1,2-dianteisoheptadecanoylglycerol => CMP + 2 H+ + Dianteisoheptadecanoylphosphatidylserine  (cytosol)

86. anteisoheptadecanoyl-phosphatidylserine decarboxylase (rxn10233_c), EC 4.1.1.65
   2 H+ + Dianteisoheptadecanoylphosphatidylserine => CO2 + Dianteisoheptadecanoylphosphatidylethanolamine  (cytosol)

87. anteisoheptadecanoyl-Diacylglycerol kinase (rxn10254_c), EC 2.7.1.107
   ADP + 1,2-dianteisoheptadecanoyl-sn-glycerol 3-phosphate => ATP + 1,2-Dianteisoheptadecanoyl-sn-glycerol  (cytosol)

88. anteisoheptadecanoyl-UDP-glucosyltransferase (monoglucosyl) (rxn10284_c)
   UDP-glucose + 1,2-Dianteisoheptadecanoyl-sn-glycerol => UDP + Monoglucosyl-1,2 dianteisoheptadecanoylglycerol  (cytosol)

89. anteisoheptadecanoyl-UDP-glucosyltransferase (diglucosyl) (rxn10275_c)
   UDP-glucose + Monoglucosyl-1,2 dianteisoheptadecanoylglycerol => UDP + Diglucosyl-1,2 dianteisoheptadecanoylglycerol  (cytosol)

90. anteisoheptadecanoyl-lipoteichoic acid synthesis (n=24), linked, unsubstituted (rxn10293_c), EC 2.7.8.12
   24 CDPglycerol + Diglucosyl-1,2 dianteisoheptadecanoylglycerol => 24 CMP + 24 H+ + Anteisoheptadecanoyllipoteichoic acid (n=24), linked, unsubstituted  (cytosol)

91. anteisoheptadecanoyl-lipoteichoic acid synthesis (n=24), linked, glucose substituted (rxn10302_c), EC 2.4.1.52
   24 UDP-glucose + Anteisoheptadecanoyllipoteichoic acid (n=24), linked, unsubstituted <=> 24 UDP + Anteisoheptadecanoyllipoteichoic acid (n=24), linked, glucose substituted  (cytosol)
   Genes: 1590_._213_._peg_._757 or 1590_._213_._peg_._758 or 1590_._213_._peg_._759 or 1590_._213_._peg_._760 or 1590_._213_._peg_._766

92. anteisoheptadecanoyl-lipoteichoic acid synthesis (n=24), unlinked, D-alanine substituted (rxn10320_c)
   24 ATP + 24 D-Alanine + Anteisoheptadecanoyllipoteichoic acid (n=24), linked, unsubstituted => 24 PPi + 24 AMP + 48 H+ + Anteisoheptadecanoyllipoteichoic acid (n=24), linked, D-alanine substituted  (cytosol)
   Genes: 1590_._213_._peg_._2660

93. anteisoheptadecanoyl-lipoteichoic acid synthesis (n=24), linked, N-acetylglucosamine substituted (rxn10311_c), EC 2.7.8.-
   24 UDP-N-acetylglucosamine + Anteisoheptadecanoyllipoteichoic acid (n=24), linked, unsubstituted => 24 UDP + Anteisoheptadecanoyllipoteichoic acid (n=24), linked, N-acetyl-D-glucosamine  (cytosol)

94. 12-methyl-tetra-decanoyl-ACP:[acyl-carrier-protein] transferase (rxn05451_c), EC 2.3.1.0
   CoA + 2 H+ + 12-methyl-tetra-decanoyl-ACP <=> fa4coa + ACP  (cytosol)
   Genes: 1590_._213_._peg_._298

95. 12-methyl-tridecanoyl-ACP:[acyl-carrier-protein] transferase (rxn05455_c), EC 2.3.1.0
   CoA + 2 H+ + 12-methyl-tridecanoyl-ACP <=> fa1coa + ACP  (cytosol)
   Genes: 1590_._213_._peg_._298

96. 15-methyl-hexa-decanoyl-ACP:[acyl-carrier-protein] transferase (rxn05454_c), EC 2.3.1.0
   CoA + 2 H+ + 15-methyl-hexa-decanoyl-ACP <=> fa11coa + ACP  (cytosol)
   Genes: 1590_._213_._peg_._298

97. 14-methyl-pentadecanoyl-ACP:[acyl-carrier-protein] transferase (rxn05456_c), EC 2.3.1.0
   CoA + 2 H+ + 14-methyl-pentadecanoyl-ACP <=> fa6coa + ACP  (cytosol)
   Genes: 1590_._213_._peg_._298

98. 3-methylbutanoyl-CoA:[acyl-carrier-protein] transferase (rxn05383_c), EC 2.3.1.0
   Isovaleryl-CoA + ACP <=> CoA + H+ + isovaleryl-ACP  (cytosol)
   Genes: 1590_._213_._peg_._298

99. 3-methylbutanoyl-ACP:malonyl-[acyl-carrier-protein] C-acyltransferase (decarboxylating) (rxn05384_c), EC 2.3.1.0
   Malonyl-acyl-carrierprotein- + isovaleryl-ACP => CO2 + ACP + 5-methyl-3-oxo-hexanoyl-ACP  (cytosol)
   Genes: (1590_._213_._peg_._296 or 1590_._213_._peg_._3123) and 1590_._213_._peg_._300

100. 5-methyl-3-oxo-hexanoyl-ACP:NADP+ oxidoreductase (rxn05385_c), EC 1.1.1.0
   NADPH + H+ + 5-methyl-3-oxo-hexanoyl-ACP => NADP + 5-methyl-3-hydroxy-hexanoyl-ACP  (cytosol)

101. 5-methyl-3-hydroxy-hexanoyl-ACP hydro-lyase (rxn05386_c), EC 4.2.1.0
   5-methyl-3-hydroxy-hexanoyl-ACP => H2O + 5-methyl-trans-hex-2-enoyl-ACP  (cytosol)

102. 5-methyl-trans-hex-2-enoyl-ACP:NAD+ oxidoreductase (A-specific) (rxn05439_c), EC 1.3.1.0
   NADH + H+ + 5-methyl-trans-hex-2-enoyl-ACP => NAD + 5-methyl-hexanoyl-ACP  (cytosol)
   Genes: 1590_._213_._peg_._306

103. 5-methyl-hexanoyl-ACP:malonyl-[acyl-carrier-protein] C-acyltransferase (decarboxylating) (rxn05388_c), EC 2.3.1.0
   Malonyl-acyl-carrierprotein- + 5-methyl-hexanoyl-ACP => CO2 + ACP + 7-methyl-3-oxo-octanoyl-ACP  (cytosol)
   Genes: (1590_._213_._peg_._296 or 1590_._213_._peg_._3123) and 1590_._213_._peg_._300

104. 7-methyl-3-oxo-octanoyl-ACP:NADP+ oxidoreductase (rxn05389_c), EC 1.1.1.0
   NADPH + H+ + 7-methyl-3-oxo-octanoyl-ACP => NADP + 7-methyl-3-hydroxy-octanoyl-ACP  (cytosol)

105. 7-methyl-3-hydroxy-octanoyl-ACP hydro-lyase (rxn05390_c), EC 4.2.1.0
   7-methyl-3-hydroxy-octanoyl-ACP => H2O + 7-methyl-trans-oct-2-enoyl-ACP  (cytosol)

106. 7-methyl-trans-oct-2-enoyl-ACP:NAD+ oxidoreductase (A-specific) (rxn05440_c), EC 1.3.1.0
   NADH + H+ + 7-methyl-trans-oct-2-enoyl-ACP => NAD + 7-methyl-octanoyl-ACP  (cytosol)
   Genes: 1590_._213_._peg_._306

107. 7-methyl-octanoyl-ACP:malonyl-[acyl-carrier-protein] C-acyltransferase (decarboxylating) (rxn05392_c), EC 2.3.1.0
   Malonyl-acyl-carrierprotein- + 7-methyl-octanoyl-ACP => CO2 + ACP + 9-methyl-3-oxo-decanoyl-ACP  (cytosol)
   Genes: (1590_._213_._peg_._296 or 1590_._213_._peg_._3123) and 1590_._213_._peg_._300

108. 9-methyl-3-oxo-decanoyl-ACP:NADP+ oxidoreductase (rxn05393_c), EC 1.1.1.0
   NADPH + H+ + 9-methyl-3-oxo-decanoyl-ACP => NADP + 9-methyl-3-hydroxy-decanoyl-ACP  (cytosol)

109. 9-methyl-3-hydroxy-decanoyl-ACP hydro-lyase (rxn05394_c), EC 4.2.1.0
   9-methyl-3-hydroxy-decanoyl-ACP => H2O + 9-methyl-trans-dec-2-enoyl-ACP  (cytosol)

110. 9-methyl-trans-dec-2-enoyl-ACP:NAD+ oxidoreductase (A-specific) (rxn05441_c), EC 1.3.1.0
   NADH + H+ + 9-methyl-trans-dec-2-enoyl-ACP => NAD + 9-methyl-decanoyl-ACP  (cytosol)
   Genes: 1590_._213_._peg_._306

111. 9-methyl-decanoyl-ACP:malonyl-[acyl-carrier-protein] C-acyltransferase (decarboxylating) (rxn05396_c), EC 2.3.1.0
   Malonyl-acyl-carrierprotein- + 9-methyl-decanoyl-ACP => CO2 + ACP + 11-methyl-3-oxo-dodecanoyl-ACP  (cytosol)
   Genes: (1590_._213_._peg_._296 or 1590_._213_._peg_._3123) and 1590_._213_._peg_._300

112. 11-methyl-3-oxo-dodecanoyl-ACP:NADP+ oxidoreductase (rxn05397_c), EC 1.1.1.0
   NADPH + H+ + 11-methyl-3-oxo-dodecanoyl-ACP => NADP + 11-methyl-3-hydroxy-dodecanoyl-ACP  (cytosol)

113. 11-methyl-3-hydroxy-dodecanoyl-ACP hydro-lyase (rxn05398_c), EC 4.2.1.0
   11-methyl-3-hydroxy-dodecanoyl-ACP => H2O + 11-methyl-trans-dodec-2-enoyl-ACP  (cytosol)

114. 11-methyl-trans-dodec-2-enoyl-ACP:NAD+ oxidoreductase (A-specific) (rxn05442_c), EC 1.3.1.0
   NADH + H+ + 11-methyl-trans-dodec-2-enoyl-ACP => NAD + 11-methyl-dodecanoyl-ACP  (cytosol)
   Genes: 1590_._213_._peg_._306

115. 11-methyl-dodecanoyl-ACP:malonyl-[acyl-carrier-protein] C-acyltransferase (decarboxylating) (rxn05400_c), EC 2.3.1.0
   Malonyl-acyl-carrierprotein- + 11-methyl-dodecanoyl-ACP => CO2 + ACP + 13-methyl-3-oxo-tetra-decanoyl-ACP  (cytosol)
   Genes: (1590_._213_._peg_._296 or 1590_._213_._peg_._3123) and 1590_._213_._peg_._300

116. 13-methyl-3-oxo-tetra-decanoyl-ACP:NADP+ oxidoreductase (rxn05401_c), EC 1.1.1.0
   NADPH + H+ + 13-methyl-3-oxo-tetra-decanoyl-ACP => NADP + 13-methyl-3-hydroxy-tetra-decanoyl-ACP  (cytosol)

117. 13-methyl-3-hydroxy-tetra-decanoyl-ACP hydro-lyase (rxn05402_c), EC 4.2.1.0
   13-methyl-3-hydroxy-tetra-decanoyl-ACP => H2O + 13-methyl-trans-tetra-dec-2-enoyl-ACP  (cytosol)

118. 13-methyl-trans-tetra-dec-2-enoyl-ACP:NAD+ oxidoreductase (A-specific) (rxn05443_c), EC 1.3.1.0
   NADH + H+ + 13-methyl-trans-tetra-dec-2-enoyl-ACP => NAD + 13-methyl-tetra-decanoyl-ACP  (cytosol)
   Genes: 1590_._213_._peg_._306

119. 13-methyl-tetra-decanoyl-ACP:malonyl-[acyl-carrier-protein] C-acyltransferase (decarboxylating) (rxn05404_c), EC 2.3.1.0
   Malonyl-acyl-carrierprotein- + 13-methyl-tetra-decanoyl-ACP => CO2 + ACP + 15-methyl-3-oxo-hexa-decanoyl-ACP  (cytosol)
   Genes: (1590_._213_._peg_._296 or 1590_._213_._peg_._3123) and 1590_._213_._peg_._300

120. 15-methyl-3-oxo-hexa-decanoyl-ACP:NADP+ oxidoreductase (rxn05405_c), EC 1.1.1.0
   NADPH + H+ + 15-methyl-3-oxo-hexa-decanoyl-ACP => NADP + 15-methyl-3-hydroxy-hexa-decanoyl-ACP  (cytosol)

121. 15-methyl-3-hydroxy-hexa-decanoyl-ACP hydro-lyase (rxn05406_c), EC 4.2.1.0
   15-methyl-3-hydroxy-hexa-decanoyl-ACP => H2O + 15-methyl-trans-hexa-dec-2-enoyl-ACP  (cytosol)

122. 15-methyl-trans-hexa-dec-2-enoyl-ACP:NAD+ oxidoreductase (A-specific) (rxn05444_c), EC 1.3.1.0
   NADH + H+ + 15-methyl-trans-hexa-dec-2-enoyl-ACP => NAD + 15-methyl-hexa-decanoyl-ACP  (cytosol)
   Genes: 1590_._213_._peg_._306

123. 4-methyl-3-oxo-hexanoyl-ACP:NADP+ oxidoreductase (rxn05360_c), EC 1.1.1.0
   NADPH + H+ + 4-methyl-3-oxo-hexanoyl-ACP => NADP + 4-methyl-3-hydroxy-hexanoyl-ACP  (cytosol)

124. 4-methyl-3-hydroxy-hexanoyl-ACP hydro-lyase (rxn05361_c), EC 4.2.1.0
   4-methyl-3-hydroxy-hexanoyl-ACP => H2O + 4-methyl-trans-hex-2-enoyl-ACP  (cytosol)

125. 4-methyl-trans-hex-2-enoyl-ACP:NAD+ oxidoreductase (A-specific) (rxn05433_c), EC 1.3.1.0
   NADH + H+ + 4-methyl-trans-hex-2-enoyl-ACP => NAD + 4-methyl-hexanoyl-ACP  (cytosol)
   Genes: 1590_._213_._peg_._306

126. 4-methyl-hexanoyl-ACP:malonyl-[acyl-carrier-protein] C-acyltransferase (decarboxylating) (rxn05363_c), EC 2.3.1.0
   Malonyl-acyl-carrierprotein- + 4-methyl-hexanoyl-ACP => CO2 + ACP + 6-methyl-3-oxo-octanoyl-ACP  (cytosol)
   Genes: (1590_._213_._peg_._296 or 1590_._213_._peg_._3123) and 1590_._213_._peg_._300

127. 6-methyl-3-oxo-octanoyl-ACP:NADP+ oxidoreductase (rxn05364_c), EC 1.1.1.0
   NADPH + H+ + 6-methyl-3-oxo-octanoyl-ACP => NADP + 6-methyl-3-hydroxy-octanoyl-ACP  (cytosol)

128. 6-methyl-3-hydroxy-octanoyl-ACP hydro-lyase (rxn05365_c), EC 4.2.1.0
   6-methyl-3-hydroxy-octanoyl-ACP => H2O + 6-methyl-trans-oct-2-enoyl-ACP  (cytosol)

129. 6-methyl-trans-oct-2-enoyl-ACP:NAD+ oxidoreductase (A-specific) (rxn05434_c), EC 1.3.1.0
   NADH + H+ + 6-methyl-trans-oct-2-enoyl-ACP => NAD + 6-methyl-octanoyl-ACP  (cytosol)
   Genes: 1590_._213_._peg_._306

130. 6-methyl-octanoyl-ACP:malonyl-[acyl-carrier-protein] C-acyltransferase (decarboxylating) (rxn05367_c), EC 2.3.1.0
   Malonyl-acyl-carrierprotein- + 6-methyl-octanoyl-ACP => CO2 + ACP + 8-methyl-3-oxo-decanoyl-ACP  (cytosol)
   Genes: (1590_._213_._peg_._296 or 1590_._213_._peg_._3123) and 1590_._213_._peg_._300

131. 8-methyl-3-oxo-decanoyl-ACP:NADP+ oxidoreductase (rxn05368_c), EC 1.1.1.0
   NADPH + H+ + 8-methyl-3-oxo-decanoyl-ACP => NADP + 8-methyl-3-hydroxy-decanoyl-ACP  (cytosol)

132. 8-methyl-3-hydroxy-decanoyl-ACP hydro-lyase (rxn05369_c), EC 4.2.1.0
   8-methyl-3-hydroxy-decanoyl-ACP => H2O + 8-methyl-trans-dec-2-enoyl-ACP  (cytosol)

133. 8-methyl-trans-dec-2-enoyl-ACP:NAD+ oxidoreductase (A-specific) (rxn05435_c), EC 1.3.1.0
   NADH + H+ + 8-methyl-trans-dec-2-enoyl-ACP => NAD + 8-methyl-decanoyl-ACP  (cytosol)
   Genes: 1590_._213_._peg_._306

134. 8-methyl-decanoyl-ACP:malonyl-[acyl-carrier-protein] C-acyltransferase (decarboxylating) (rxn05371_c), EC 2.3.1.0
   Malonyl-acyl-carrierprotein- + 8-methyl-decanoyl-ACP => CO2 + ACP + 10-methyl-3-oxo-dodecanoyl-ACP  (cytosol)
   Genes: (1590_._213_._peg_._296 or 1590_._213_._peg_._3123) and 1590_._213_._peg_._300

135. 10-methyl-3-oxo-dodecanoyl-ACP:NADP+ oxidoreductase (rxn05372_c), EC 1.1.1.0
   NADPH + H+ + 10-methyl-3-oxo-dodecanoyl-ACP => NADP + 10-methyl-3-hydroxy-dodecanoyl-ACP  (cytosol)

136. 10-methyl-3-hydroxy-dodecanoyl-ACP hydro-lyase (rxn05373_c), EC 4.2.1.0
   10-methyl-3-hydroxy-dodecanoyl-ACP => H2O + 10-methyl-trans-dodec-2-enoyl-ACP  (cytosol)

137. 10-methyl-trans-dodec-2-enoyl-ACP:NAD+ oxidoreductase (A-specific) (rxn05436_c), EC 1.3.1.0
   NADH + H+ + 10-methyl-trans-dodec-2-enoyl-ACP => NAD + 10-methyl-dodecanoyl-ACP  (cytosol)
   Genes: 1590_._213_._peg_._306

138. 10-methyl-dodecanoyl-ACP:malonyl-[acyl-carrier-protein] C-acyltransferase (decarboxylating) (rxn05375_c), EC 2.3.1.0
   Malonyl-acyl-carrierprotein- + 10-methyl-dodecanoyl-ACP => CO2 + ACP + 12-methyl-3-oxo-tetra-decanoyl-ACP  (cytosol)
   Genes: (1590_._213_._peg_._296 or 1590_._213_._peg_._3123) and 1590_._213_._peg_._300

139. 12-methyl-3-oxo-tetra-decanoyl-ACP:NADP+ oxidoreductase (rxn05376_c), EC 1.1.1.0
   NADPH + H+ + 12-methyl-3-oxo-tetra-decanoyl-ACP => NADP + 12-methyl-3-hydroxy-tetra-decanoyl-ACP  (cytosol)

140. 12-methyl-3-hydroxy-tetra-decanoyl-ACP hydro-lyase (rxn05377_c), EC 4.2.1.0
   12-methyl-3-hydroxy-tetra-decanoyl-ACP => H2O + 12-methyl-trans-tetra-dec-2-enoyl-ACP  (cytosol)

141. 12-methyl-trans-tetra-dec-2-enoyl-ACP:NAD+ oxidoreductase (A-specific) (rxn05437_c), EC 1.3.1.0
   NADH + H+ + 12-methyl-trans-tetra-dec-2-enoyl-ACP => NAD + 12-methyl-tetra-decanoyl-ACP  (cytosol)
   Genes: 1590_._213_._peg_._306